Cardiolipin Biosynthesis CL(i-12:0/i-20:0/a-25:0/a-25:0)[rac] (PW556080)

Organism: Mus musculus
Category: Metabolic
Propagated by homology from PW500856

Description
Cardiolipin (CL) is an important component of the inner mitochondrial membrane where it constitutes about 20% of the total lipid composition. It is essential for the optimal function of numerous enzymes that are involved in mitochondrial energy metabolism (Wikipedia). Cardiolipin biosynthesis occurs mainly in the mitochondria, but there also exists an alternative synthesis route for CDP-diacylglycerol that takes place in the endoplasmic reticulum. This second route may supplement this pathway. All membrane-localized enzymes are coloured dark green in the image. First, dihydroxyacetone phosphate (or glycerone phosphate) from glycolysis is used by the cytosolic enzyme glycerol-3-phosphate dehydrogenase [NAD(+)] to synthesize sn-glycerol 3-phosphate. Second, the mitochondrial outer membrane enzyme glycerol-3-phosphate acyltransferase esterifies an acyl-group to the sn-1 position of sn-glycerol 3-phosphate to form 1-acyl-sn-glycerol 3-phosphate (lysophosphatidic acid or LPA). Third, the enzyme 1-acyl-sn-glycerol-3-phosphate acyltransferase converts LPA into phosphatidic acid (PA or 1,2-diacyl-sn-glycerol 3-phosphate) by esterifying an acyl-group to the sn-2 position of the glycerol backbone. PA is then transferred to the inner mitochondrial membrane to continue cardiolipin synthesis. Fourth, magnesium-dependent phosphatidate cytidylyltransferase catalyzes the conversion of PA into CDP-diacylglycerol. Fifth, CDP-diacylglycerol--glycerol-3-phosphate 3-phosphatidyltransferase synthesizes phosphatidylglycerophosphate (PGP). Sixth, phosphatidylglycerophosphatase and protein-tyrosine phosphatase dephosphorylates PGP to form phosphatidylglycerol (PG). Last, cardiolipin synthase catalyzes the synthesis of cardiolipin by transferring a phosphatidyl group from a second CDP-diacylglycerol to PG. It requires a divalent metal cation cofactor.

Proteins
Glycerol-3-phosphate dehydrogenase [NAD(+)], cytoplasmic (Gpd1, P13707); Glycerol-3-phosphate dehydrogenase [NAD(+)], cytoplasmic (Gpd1, Q5DTS5); 1-Acyl-sn-glycerol-3-phosphate acyltransferase epsilon (Agpat5, Q9D1E8); 1-acyl-sn-glycerol-3-phosphate acyltransferase epsilon (Agpat5, Q8CGN6); Phosphatidate cytidylyltransferase 2 (Cds2, Q99L43); Phosphatidate cytidylyltransferase 2 (Cds2, Q6NSU1); CDP-diacylglycerol--glycerol-3-phosphate 3-phosphatidyltransferase, mitochondrial (Pgs1, Q8BHF7); CDP-diacylglycerol--glycerol-3-phosphate 3-phosphatidyltransferase, mitochondrial (Pgs1, Q8R4R7); Phosphatidylglycerophosphatase and protein-tyrosine phosphatase 1 (Ptpmt1, Q66GT5); Phosphatidylglycerophosphatase and protein-tyrosine phosphatase 1 (Ptpmt1, Q9D622); Glycerol-3-phosphate acyltransferase; Cardiolipin synthase

Genes in the diagram
Gpam, Crls1

Metabolites
CDP-DG(a-25:0/a-25:0); CDP-DG(i-12:0/i-20:0); Coenzyme A; Cytidine monophosphate; Cytidine triphosphate; Dihydroxyacetone phosphate; Glycerol 3-phosphate; Hydrogen Ion; Isododecanoyl-CoA; Isoeicosanoyl-CoA; LysoPA(i-12:0/0:0); NAD; NADH; PA(i-12:0/i-20:0); PG(16:0/16:0); PGP(i-12:0/i-20:0); Phosphate; Pyrophosphate; Water

Reactions among these elements
1. Dihydroxyacetone phosphate + NADH => Glycerol 3-phosphate + NAD; enzyme: Glycerol-3-phosphate dehydrogenase [NAD(+)], cytoplasmic (Gpd1)
2. Isododecanoyl-CoA + Glycerol 3-phosphate => Coenzyme A + LysoPA(i-12:0/0:0); enzyme: Glycerol-3-phosphate acyltransferase
3. LysoPA(i-12:0/0:0) + Isoeicosanoyl-CoA => PA(i-12:0/i-20:0) + Coenzyme A; enzyme: 1-Acyl-sn-glycerol-3-phosphate acyltransferase epsilon
4. Cytidine triphosphate + PA(i-12:0/i-20:0) => Pyrophosphate + CDP-DG(i-12:0/i-20:0); enzyme: Phosphatidate cytidylyltransferase 2
5. CDP-DG(i-12:0/i-20:0) + Glycerol 3-phosphate => PGP(i-12:0/i-20:0) + Cytidine monophosphate; enzyme: CDP-diacylglycerol--glycerol-3-phosphate 3-phosphatidyltransferase, mitochondrial